One subsystem of 46506.2062 (emmamglass/PATHGENN), a genome-scale metabolic model of Bacteroides stercoris: 10 reactions and 11 genes.
The model file names no subsystems; reactions are grouped by the subsystem or pathway that their identifiers have in BiGG, VMH, KEGG or MetaCyc, so a group may be only a fragment of its pathway.
The model names genes by KEGG entries, such as erm:EYR00_04730. These are probably homologs, not this organism's own genes.

- 5-Amino-6--5-phosphoribitylaminouracil + H2O → Phosphate + 4--1-D-Ribitylamino-5-aminouracil in the cytosol. 5-amino-6-(5-phosphoribitylamino)uracil phosphatase (EC 3.1.3.-, 3.1.3.104), encoded by erm:EYR00_04730 or pste:PSTEL_22410 or bkw:BkAM31D_06720 or pru:PRU_0967.
- 4--1-D-Ribitylamino-5-aminouracil + 3-4-dihydroxy-2-butanone4-phosphate → 2 H2O + Phosphate + H+ + 6-7-Dimethyl-8--1-D-ribityllumazine in the cytosol. 5-amino-6-(D-ribitylamino)uracil butanedionetransferase (EC 2.5.1.78), encoded by bun:Bun01g_17120.
- 2 6-7-Dimethyl-8--1-D-ribityllumazine + H+ → Riboflavin + 4--1-D-Ribitylamino-5-aminouracil in the cytosol. 6,7-Dimethyl-8-(1-D-ribityl)lumazine:6,7-dimethyl-8-(1-D-ribityl) (EC 2.5.1.9), encoded by bun:Bun01g_30940.
- ATP + Riboflavin ⇌ ADP + FMN in the cytosol. ATP:riboflavin 5'-phosphotransferase (EC 2.7.1.26), encoded by sbr:SY1_23010 or bun:Bun01g_04840.
- FMN + H2O → Phosphate + H+ + Riboflavin in the cytosol. Fmn Hydrolase (EC 3.1.3.-, 3.1.3.102, 3.1.3.2), encoded by erm:EYR00_04730 or amc:MADE_1008505.
- ATP + FMN → PPi + FAD in the cytosol. ATP:FMN adenylyltransferase (EC 2.7.7.2), encoded by sbr:SY1_23010 or bun:Bun01g_04840.
- D-Ribulose5-phosphate → Formate + 3-4-dihydroxy-2-butanone4-phosphate + H+ in the cytosol. 3,4-Dihydroxy-2-butanone 4-phosphate synthase (EC 4.1.99.12), encoded by bcel:BcellWH2_01947.
- 3 H2O + GTP → 2,5-Diamino-6-(5'-phosphoribosylamino)-4-pyrimidineone + PPi + Formate + 3 H+ in the cytosol. GTP 7,8-8,9-dihydrolase (diphosphate-forming) (EC 3.5.4.25), encoded by bcel:BcellWH2_01947.
- H2O + H+ + 2,5-Diamino-6-(5'-phosphoribosylamino)-4-pyrimidineone → 5-Amino-6--5-phosphoribosylaminouracil + NH3 in the cytosol. 2,5-Diamino-6-hydroxy-4-(5-phosphoribosylamino)-pyrimidine 2-aminohydrolase (EC 3.5.4.26), encoded by bis:DXK01_002335.
- NADP + 5-Amino-6--5-phosphoribitylaminouracil ⇌ NADPH + H+ + 5-Amino-6--5-phosphoribosylaminouracil in the cytosol. 5-Amino-6-(5-Phosphoribitylamino)Uracil:Nadp+ 1'-Oxidoreductase (EC 1.1.1.193), encoded by bis:DXK01_002335.

Genes: bun:Bun01g_30940, erm:EYR00_04730, pste:PSTEL_22410, bkw:BkAM31D_06720, pru:PRU_0967, amc:MADE_1008505, bcel:BcellWH2_01947, sbr:SY1_23010, bun:Bun01g_04840, bun:Bun01g_17120, bis:DXK01_002335

Subsystem: Riboflavin metabolism